Porphyrin and chlorophyll metabolism in an organism or community that the file does not name
Subsystem of S5_Dataset_SDH_Coupling (fcentler/microbialSim), a genome-scale metabolic model of an organism or community that the file does not name. It holds 36 reactions and 28 genes.

1. 5-aminolevulinate hydro-lyase (adding 5-aminolevulinate and cyclizing; porphobilinogen-forming), EC 4.2.1.24
   2 5-Aminolevulinate → 2 H2O + H+ + Porphobilinogen  (cytoplasm)
   Genes: Sfum_3057

2. porphobilinogen:(4-[2-carboxyethyl]-3-[carboxymethyl]pyrrol-2-yl)methyltransferase (hydrolysing);, EC 2.5.1.61
   H2O + 4 Porphobilinogen ⇌ 4 NH3 + Hydroxymethylbilane  (cytoplasm)
   Genes: Sfum_3202

3. Hydroxymethylbilane hydro-lyase(cyclizing), EC 4.2.1.75
   Hydroxymethylbilane ⇌ H2O + Uroporphyrinogen III  (cytoplasm)
   Genes: Sfum_3201

4. S-adenosyl-L-methionine:uroporphyrin-III C-methyltransferase, EC 2.1.1.107
   2 S-Adenosyl-L-methionine + Uroporphyrinogen III ⇌ 2 S-Adenosyl-L-homocysteine + H+ + Precorrin 2  (cytoplasm)
   Genes: Sfum_3201

5. S-adenosyl-L-methionine:precorrin-4 C20-methyltransferase, EC 2.1.1.130
   S-Adenosyl-L-methionine + Precorrin 2 ⇌ S-Adenosyl-L-homocysteine + H+ + Precorrin 3A  (cytoplasm)
   Genes: Sfum_2135

6. S-Adenosyl-L-methionine:1-precorrin-6Y C5,15-methyltransferase (C-12-decarboxylating), EC 2.1.1.132
   2 S-Adenosyl-L-methionine + Precorrin 6Y ⇌ CO2 + 2 S-Adenosyl-L-homocysteine + 2 H+ + Precorrin 8X  (cytoplasm)
   Genes: Sfum_2130

7. S-adenosyl-L-methionine:precorrin-4 C11 methyltransferase, EC 2.1.1.133
   S-Adenosyl-L-methionine + Precorrin 4 ⇌ S-Adenosyl-L-homocysteine + H+ + Precorrin 5  (cytoplasm)
   Genes: Sfum_2129

8. S-adenosyl-L-methionine:cobalt-factor-II C20-methyltransferase, EC 2.1.1.151
   S-Adenosyl-L-methionine + Cobalt-sirohydrochlorin ⇌ S-Adenosyl-L-homocysteine + H+ + Cobalt-factor III  (cytoplasm)
   Genes: Sfum_2135

9. cobalt-precorrin-4 methyltransferase, EC 2.1.1.133
   S-Adenosyl-L-methionine + Cobalt-precorrin 4 ⇌ S-Adenosyl-L-homocysteine + H+ + Cobalt-precorrin 5A  (cytoplasm)
   Genes: Sfum_2129

10. S-adenosyl-L-methionine:cobalt-precorrin-5B (C1)-methyltransferase
   S-Adenosyl-L-methionine + Cobalt-precorrin 5B ⇌ S-Adenosyl-L-homocysteine + Cobalt-precorrin 6  (cytoplasm)
   Genes: Sfum_2131

11. Precorrin 8X 11,12-methylmutase, EC 5.4.1.2
   2 H+ + Precorrin 8X ⇌ Hydrogenobyrinate  (cytoplasm)
   Genes: Sfum_2136

12. Hydrogenobyrinate  <=> Hydrogenobyrinate a,c diamide, EC 6.3.5.9
   2 H2O + 2 ATP + 2 L-Glutamine + Hydrogenobyrinate ⇌ 2 ADP + 2 Orthophosphate + 2 L-Glutamate + 2 H+ + Hydrogenobyrinate a,c diamide  (cytoplasm)
   Genes: Sfum_1740 or Sfum_4044

13. adenosylcobyric acid synthase (glutamine-hydrolysing), EC 6.3.5.10
   4 H2O + 4 ATP + 4 L-Glutamine + Adenosyl cobyrinate a,c diamide ⇌ 4 ADP + 4 Orthophosphate + 4 L-Glutamate + 4 H+ + Adenosyl cobyrinate hexaamide  (cytoplasm)
   Genes: Sfum_1739

14. cobyrinate:L-glutamine amido-ligase (ADP-forming), EC 6.3.1.-
   2 H2O + 2 ATP + 2 L-Glutamine + Cobyrinate ⇌ 2 ADP + 2 Orthophosphate + 2 L-Glutamate + 2 H+ + Cob(II)yrinate a,c diamide  (cytoplasm)
   Genes: Sfum_1740 or Sfum_4044

15. hydrogenobyrinic-acid-a,c-diamide:cobalt cobalt-ligase (ADP-forming), EC 6.6.1.2
   H2O + ATP + Cobalt ion + Hydrogenobyrinate a,c diamide ⇌ ADP + Orthophosphate + 4 H+ + Cob(II)yrinate a,c diamide  (cytoplasm)
   Genes: Sfum_0496

16. adenosylcobyric acid:(R)-1-aminopropan-2-yl phosphate ligase, EC 6.3.1.10
   ATP + D-1-Aminopropan-2-ol O-phosphate + Adenosyl cobyrinate hexaamide ⇌ ADP + Orthophosphate + H+ + Adenosyl cobinamide phosphate  (cytoplasm)
   Genes: Sfum_1738

17. Adenosyl cobinamide kinase, EC 2.7.1.156
   ATP + Adenosyl cobinamide ⇌ ADP + H+ + Adenosyl cobinamide phosphate  (cytoplasm)
   Genes: Sfum_2608

18. Adenosyl cobinamide phosphate guanyltransferase, EC 2.7.7.62
   GTP + Adenosyl cobinamide phosphate ⇌ Diphosphate + Adenosine-GDP-cobinamide  (cytoplasm)
   Genes: Sfum_2608

19. Adenosylcobalamin 5'-phosphate synthase, EC 2.7.8.26
   H+ + GMP + Cobamide coenzyme ⇌ alpha-Ribazole + Adenosine-GDP-cobinamide  (cytoplasm)
   Genes: Sfum_2609

20. rxn04413, EC 2.7.1.156
   GTP + Adenosyl cobinamide ⇌ GDP + H+ + Adenosyl cobinamide phosphate  (cytoplasm)
   Genes: Sfum_2608

21. adenosylcobyric acid:(R)-1-aminopropan-2-ol ligase (ADP-forming), EC 6.3.1.10
   ATP + (R)-1-Aminopropan-2-ol + Adenosyl cobyrinate hexaamide ⇌ ADP + Orthophosphate + H+ + Adenosyl cobinamide  (cytoplasm)
   Genes: Sfum_1738

22. ATP:cobinamide Cobeta-adenosyltransferase, EC 2.5.1.17
   ATP + Cobinamide ⇌ Triphosphate + Adenosyl cobinamide  (cytoplasm)
   Genes: Sfum_1039 or Sfum_2669

23. ATP:cob(I)yrinic acid-a,c-diamide Cobeta-adenosyltransferase, EC 2.5.1.17
   ATP + Cob(I)yrinate a,c diamide ⇌ Triphosphate + Adenosyl cobyrinate a,c diamide  (cytoplasm)
   Genes: Sfum_1039 or Sfum_2669

24. S-Adenosyl-L-methionine:uroporphyrin-III C-methyltransferase, EC 1.3.1.76
   NAD+ + Precorrin 2 ⇌ NADH + 2 H+ + Sirohydrochlorin  (cytoplasm)
   Genes: Sfum_1588

25. S-Adenosyl-L-methionine:uroporphyrin-III C-methyltransferase, EC 4.99.1.4
   2 H+ + Siroheme ⇌ Sirohydrochlorin + Fe2+  (cytoplasm)
   Genes: Sfum_1588

26. sirohydrochlorin cobalt-lyase, EC 4.99.1.3
   Cobalt ion + Sirohydrochlorin ⇌ 2 H+ + Cobalt-sirohydrochlorin  (cytoplasm)
   Genes: Sfum_1101 or Sfum_2745

27. Fe(II):oxygen oxidoreductase;, EC 1.16.3.1
   Oxygen + 4 H+ + 4 Fe2+ ⇌ 2 H2O + 4 Fe3+  (cytoplasm)
   Genes: Sfum_1965

28. (S)-4-Amino-5-oxopentanoate 4,5-aminomutase, EC 5.4.3.8
   5-Aminolevulinate ⇌ (S)-4-Amino-5-oxopentanoate  (cytoplasm)
   Genes: Sfum_1608

29. Magnesium-protoporphyrin IX chelatase, EC 6.6.1.1
   H2O + ATP + Magnesium + Protoporphyrin ⇌ ADP + Orthophosphate + 3 H+ + Magnesium protoporphyrin  (cytoplasm)
   Genes: Sfum_0497 or Sfum_0498

30. Nicotinate-nucleotide:dimethylbenzimidazole phospho-D-ribosyltransferase, EC 2.4.2.21
   Nicotinate D-ribonucleotide + Dimethylbenzimidazole ⇌ H+ + Nicotinate + N1-(5-Phospho-alpha-D-ribosyl)-5,6-dimethylbenzimidazole  (cytoplasm)
   Genes: Sfum_0323

31. precorrin-8 11,12-methylmutase, EC 5.4.1.2
   Cobalt-precorrin 8 ⇌ Cobyrinate  (cytoplasm)
   Genes: Sfum_2136

32. magnesium-protoporphyrin-IX 13-monomethyl ester,NADPH:oxygen oxidoreductase (hydroxylating), EC 1.14.13.81
   NADPH + Oxygen + H+ + Magnesium protoporphyrin monomethyl ester ⇌ H2O + NADP+ + 13(1)-Hydroxy-magnesium-protoporphyrin IX 13-monomethyl ester  (cytoplasm)
   Genes: Sfum_0909

33. magnesium-protoporphyrin-IX 13-monomethyl ester,NADPH:oxygen oxidoreductase (hydroxylating), EC 1.14.13.81
   NADPH + Oxygen + H+ + 13(1)-Hydroxy-magnesium-protoporphyrin IX 13-monomethyl ester ⇌ 2 H2O + NADP+ + 13(1)-Oxo-magnesium-protoporphyrin IX 13-monomethyl ester  (cytoplasm)
   Genes: Sfum_0909

34. magnesium-protoporphyrin-IX 13-monomethyl ester,NADPH:oxygen oxidoreductase (hydroxylating), EC 1.14.13.81
   NADPH + Oxygen + H+ + 13(1)-Oxo-magnesium-protoporphyrin IX 13-monomethyl ester ⇌ 2 H2O + NADP+ + Divinylprotochlorophyllide  (cytoplasm)
   Genes: Sfum_0909

35. L-threonine-O-3-phosphate carboxy-lyase, EC 4.1.1.81
   H+ + L-Threonine O-3-phosphate ⇌ CO2 + D-1-Aminopropan-2-ol O-phosphate  (cytoplasm)
   Genes: Sfum_1737

36. coproporphyrinogen-III:S-adenosyl-L-methionine oxidoreductase(decarboxylating), EC 1.3.99.22
   2 S-Adenosyl-L-methionine + Coproporphyrinogen III ⇌ 2 CO2 + 2 L-Methionine + Protoporphyrinogen IX + 2 5'-Deoxyadenosine  (cytoplasm)
   Genes: Sfum_1360